Cardiolipin Biosynthesis CL(13:0/19:0/a-21:0/25:0) (SMP0195772)

Organism: Homo sapiens
Category: Metabolite Pathway / Metabolic

Summary:
Cardiolipin (CL) is an important component of the inner mitochondrial membrane where it constitutes about 20% of the total lipid composition. It is essential for the optimal function of numerous enzymes that are involved in mitochondrial energy metabolism (Wikipedia). Cardiolipin biosynthesis occurs mainly in the mitochondria, but there also exists an alternative synthesis route for CDP-diacylglycerol that takes place in the endoplasmic reticulum. This second route may supplement this pathway. All membrane-localized enzymes are coloured dark green in the image. First, dihydroxyacetone phosphate (or glycerone phosphate) from glycolysis is used by the cytosolic enzyme glycerol-3-phosphate dehydrogenase [NAD(+)] to synthesize sn-glycerol 3-phosphate. Second, the mitochondrial outer membrane enzyme glycerol-3-phosphate acyltransferase esterifies an acyl-group to the sn-1 position of sn-glycerol 3-phosphate to form 1-acyl-sn-glycerol 3-phosphate (lysophosphatidic acid or LPA). Third, the enzyme 1-acyl-sn-glycerol-3-phosphate acyltransferase converts LPA into phosphatidic acid (PA or 1,2-diacyl-sn-glycerol 3-phosphate) by esterifying an acyl-group to the sn-2 position of the glycerol backbone. PA is then transferred to the inner mitochondrial membrane to continue cardiolipin synthesis. Fourth, magnesium-dependent phosphatidate cytidylyltransferase catalyzes the conversion of PA into CDP-diacylglycerol. Fifth, CDP-diacylglycerol--glycerol-3-phosphate 3-phosphatidyltransferase synthesizes phosphatidylglycerophosphate (PGP). Sixth, phosphatidylglycerophosphatase and protein-tyrosine phosphatase dephosphorylates PGP to form phosphatidylglycerol (PG). Last, cardiolipin synthase catalyzes the synthesis of cardiolipin by transferring a phosphatidyl group from a second CDP-diacylglycerol to PG. It requires a divalent metal cation cofactor.

References:
PMID 16678169, PMID 21173190, PMID 22409430, PMID 16460752, PMID 24549054, PMID 7772607, PMID 14702039, PMID 17974005